One subsystem of Path2Models BMID000000140849, a genome-scale metabolic model of Alicyclobacillus acidocaldarius (strain Tc-4-1): 1 reaction and 1 gene.
The model assigns no subsystems; reactions are grouped by the KEGG pathway of their KEGG reaction, so a group may be only a fragment of its pathway. Arrows are two-way because the pipeline did not curate directions.

reaction | equation | compartment | EC | gene rule | PMID
ATP:D-glucose 6-phosphotransferase | H(+) + beta-D-glucose 6-phosphate(2-) + ADP <=> ATP + D-glucopyranose | intracellular | 2.7.1.1, 2.7.1.2 | TC41_0106 | -

Subsystem: Butirosin and neomycin biosynthesis